Glycerolipid metabolism - Bacillus anthracis CDC 684
KEGG pathway bah00561
Organism: Bacillus anthracis CDC 684 (Prokaryotes > Bacteria > Bacilli > Bacillus)
Genes are placed on KEGG's reference pathway by orthology. The organism may not use every step.
Class: Metabolism > Lipid metabolism

Acylglycerol degradation (module M00098, partly present):
Step 1: Triacylglycerol => 1,2-Diacyl-sn-glycerol. Triacylglycerol + H2O <=> 1,2-Diacyl-sn-glycerol + Fatty acid (R02250, EC 3.1.1.3). Catalysed by triacylglycerol lipase: BAMEG_1988, BAMEG_5151.
Step 2: 1,2-Diacyl-sn-glycerol => 1-Acylglycerol. 1,2-Diacyl-sn-glycerol + H2O <=> 1-Acylglycerol + Fatty acid (R02687, EC 3.1.1.3). Catalysed by triacylglycerol lipase: BAMEG_1988, BAMEG_5151.
Step 3: 1-Acylglycerol => Glycerol. Reaction R01351. No gene is listed for this step.

Further reactions:
  1-Acyl-sn-glycerol 3-phosphate => Phosphatidate. Phosphatidate + CoA <=> 1-Acyl-sn-glycerol 3-phosphate + Acyl-CoA (R02241, EC 2.3.1.51). Catalysed by 1-acyl-sn-glycerol-3-phosphate acyltransferase: BAMEG_2354, BAMEG_0241.
  Glycerol => sn-Glycerol 3-phosphate. ATP + Glycerol <=> ADP + sn-Glycerol 3-phosphate (R00847, EC 2.7.1.30). Catalysed by glycerol kinase: glpK (BAMEG_3544).
  Acyl phosphate + sn-Glycerol 3-phosphate => 1-Acyl-sn-glycerol 3-phosphate. Acyl phosphate + sn-Glycerol 3-phosphate <=> 1-Acyl-sn-glycerol 3-phosphate + Orthophosphate (R12241, EC 2.3.1.275). Catalysed by acyl phosphate:glycerol-3-phosphate acyltransferase: BAMEG_0969, BAMEG_1251.
  1,2-Diacyl-sn-glycerol => Phosphatidate. ATP + 1,2-Diacyl-sn-glycerol <=> ADP + Phosphatidate (R02240, EC 2.7.1.107). Catalysed by diacylglycerol kinase (ATP): BAMEG_0382.
  1,2-Diacyl-sn-glycerol => 3-D-Glucosyl-1,2-diacylglycerol. UDP-glucose + 1,2-Diacyl-sn-glycerol <=> UDP + 3-D-Glucosyl-1,2-diacylglycerol (R02689, EC 2.4.1.315). Catalysed by processive 1,2-diacylglycerol beta-glucosyltransferase: BAMEG_4095.
  3-D-Glucosyl-1,2-diacylglycerol => Diglucosyldiacylglycerol. 3-D-Glucosyl-1,2-diacylglycerol + UDP-glucose <=> Diglucosyldiacylglycerol + UDP (R04377, EC 2.4.1.315). Catalysed by processive 1,2-diacylglycerol beta-glucosyltransferase: BAMEG_4095.
  Diglucosyldiacylglycerol => Glycerophosphoglycoglycerolipid. Phosphatidylglycerol + Diglucosyldiacylglycerol <=> 1,2-Diacyl-sn-glycerol + Glycerophosphoglycoglycerolipid (R05081, EC 2.7.8.20). Catalysed by lipoteichoic acid synthase: BAMEG_1657, BAMEG_0736, BAMEG_3158, BAMEG_5517.
  alpha-Kojibiosyldiacylglycerol => Glycerophosphoglycoglycerolipid. Phosphatidylglycerol + alpha-Kojibiosyldiacylglycerol <=> 1,2-Diacyl-sn-glycerol + Glycerophosphoglycoglycerolipid (R10849, EC 2.7.8.20). Catalysed by lipoteichoic acid synthase: BAMEG_1657, BAMEG_0736, BAMEG_3158, BAMEG_5517.
  Glycerone => Glycerone phosphate. ATP + Glycerone <=> ADP + Glycerone phosphate (R01011, EC 2.7.1.29). Catalysed by triose/dihydroxyacetone kinase / FAD-AMP lyase (cyclizing): BAMEG_3604, BAMEG_3606.
  D-Glyceraldehyde <=> D-Glycerate. D-Glyceraldehyde + NAD+ + H2O <=> D-Glycerate + NADH + H+ (R01752, EC 1.2.1.3). Catalysed by aldehyde dehydrogenase (NAD+): dhaS (BAMEG_1021), BAMEG_3300, BAMEG_1765.
  D-Glycerate => 2-Phospho-D-glycerate. D-Glycerate + ATP <=> 2-Phospho-D-glycerate + ADP (R08572, EC 2.7.1.165). Catalysed by glycerate 2-kinase: BAMEG_2386, BAMEG_0183.
  Acyl-[acyl-carrier protein] => Acyl phosphate. Acyl-[acyl-carrier protein] + Orthophosphate <=> Acyl phosphate + Acyl-carrier protein (R12240, EC 2.3.1.274). Catalysed by phosphate acyltransferase: plsX (BAMEG_0640).
